Aminoacyl-tRNA biosynthesis in Mycoplasma pneumoniae (strain ATCC 29342 / M129)
Subsystem of Path2Models BMID000000140625, a genome-scale metabolic model of Mycoplasma pneumoniae (strain ATCC 29342 / M129). It holds 25 reactions and 46 genes.
The model assigns no subsystems; reactions are grouped by the KEGG pathway of their KEGG reaction, so a group may be only a fragment of its pathway. Arrows are two-way because the pipeline did not curate directions.

1. 10-Formyltetrahydrofolate:L-methionyl-tRNA N-formyltransferase (MNXR55425_i), EC 2.1.2.9
   (6S)-5,6,7,8-tetrahydrofolate + N-formylmethionyl-tRNA(fMet) ⇌ 10-formyltetrahydrofolate(2-) + Met-tRNA(Met)  (intracellular)
   Genes: MPN543

2. L-Methionine:tRNAMet ligase (AMP-forming) (MNXR48613_i), EC 6.1.1.10
   H(+) + diphosphate(3-) + AMP + Met-tRNA(Met) ⇌ ATP + L-methionine zwitterion + tRNA(Met)  (intracellular)
   Genes: MPN023 or MetaCyc_GJ6Z_25_MONOMER

3. L-Cysteine:tRNA(Cys) ligase (AMP-forming) (MNXR55176_i), EC 6.1.1.16
   H(+) + ATP + L-cysteine zwitterion + tRNA(Cys) ⇌ diphosphate(3-) + AMP + L-cysteinyl-tRNA(Cys)  (intracellular)
   Genes: MPN356 or MetaCyc_GJ6Z_373_MONOMER

4. L-Isoleucine:tRNA(Ile) ligase (AMP-forming) (MNXR48610_i), EC 6.1.1.5
   H(+) + diphosphate(3-) + AMP + L-isoleucyl-tRNA(Ile) ⇌ L-isoleucine zwitterion + ATP + tRNA(Ile)  (intracellular)
   Genes: MPN520 or MetaCyc_GJ6Z_561_MONOMER

5. L-Asparagine:tRNA(Asn) ligase (AMP-forming) (MNXR48605_i), EC 6.1.1.22
   H(+) + diphosphate(3-) + AMP + Asn-tRNA(Asn) ⇌ L-asparagine zwitterion + ATP + tRNA(Asn)  (intracellular)
   Genes: MPN252 or MetaCyc_GJ6Z_259_MONOMER

6. L-Histidine:tRNA(His) ligase (AMP-forming) (MNXR48609_i), EC 6.1.1.21
   H(+) + diphosphate(3-) + AMP + L-histidyl-tRNA(His) ⇌ L-histidine zwitterion + ATP + tRNA(His)  (intracellular)
   Genes: MPN045 or MetaCyc_GJ6Z_47_MONOMER

7. L-Phenylalanine:tRNA(Ala) ligase (AMP-forming) (MNXR48614_i), EC 6.1.1.20
   H(+) + diphosphate(3-) + AMP + L-phenylalanyl-tRNA(Phe) ⇌ ATP + tRNA(Phe) + L-phenylalanine  (intracellular)
   Genes: MPN105 or MPN106 or MetaCyc_GJ6Z_111_MONOMER or MetaCyc_GJ6Z_112_MONOMER

8. L-Arginine:tRNA(Arg) ligase (AMP-forming) (MNXR48603_i), EC 6.1.1.19
   2 H(+) + diphosphate(3-) + AMP + Arg-tRNA(Arg) ⇌ ATP + L-argininium(1+) + tRNA(Arg)  (intracellular)
   Genes: MPN556 or MetaCyc_GJ6Z_601_MONOMER

9. glycine:tRNA(Gly) ligase (AMP-forming) (MNXR48608_i), EC 6.1.1.14
   H(+) + diphosphate(3-) + AMP + glycyl-tRNA(Gly) ⇌ glycine + ATP + tRNA(Gly)  (intracellular)
   Genes: MPN354 or MetaCyc_GJ6Z_371_MONOMER

10. L-Aspartate:tRNA(Asp) ligase (AMP-forming) (MNXR55086_i), EC 6.1.1.12, 6.1.1.23
   ATP + L-aspartate(1-) + tRNA(Asp) ⇌ diphosphate(3-) + AMP + L-aspartyl-tRNA(Asn)  (intracellular)
   Genes: MPN046 or MetaCyc_GJ6Z_48_MONOMER

11. Asp-tRNA(Asn):L-glutamine amido-ligase (ADP-forming) (MNXR36000_i), EC 6.3.5.6
   H2O + ATP + L-glutamine zwitterion + L-aspartyl-tRNA(Asn) ⇌ 2 H(+) + ADP + L-glutamate + Asn-tRNA(Asn) + phosphate  (intracellular)
   Genes: MPN237 or MPN238

12. L-glutamate:tRNA(Glu) ligase (AMP-forming) (MNXR48752_i), EC 6.1.1.17, 6.1.1.24
   ATP + L-glutamate + tRNA(Glu) ⇌ diphosphate(3-) + AMP + L-glutamyl-tRNA(Glu)  (intracellular)
   Genes: MPN678 or MetaCyc_GJ6Z_724_MONOMER

13. Glu-tRNA(Gln):L-glutamine amido-ligase(ADP-forming) (MNXR59559_i), EC 6.3.5.7
   H2O + ATP + L-glutamine zwitterion + L-glutamyl-tRNA(Glu) ⇌ 2 H(+) + ADP + L-glutamate + Gln-tRNA(Gln) + phosphate  (intracellular)
   Genes: MPN237 or MPN238 or MetaCyc_GJ6Z_243_MONOMER or MetaCyc_GJ6Z_244_MONOMER or MetaCyc_GJ6Z_245_MONOMER

14. L-Glutamine:tRNA(Gln) ligase (AMP-forming) (MNXR35885_i), EC 6.1.1.18
   H(+) + diphosphate(3-) + AMP + Gln-tRNA(Gln) ⇌ ATP + L-glutamine zwitterion + tRNA(Gln)  (intracellular)

15. L-Glutamate:tRNA(Gln) ligase (AMP-forming) (MNXR59509_i), EC 6.1.1.24
   H(+) + ATP + tRNA(Gln) + L-glutamate ⇌ diphosphate(3-) + AMP + L-glutamyl-tRNA(Glu)  (intracellular)
   Genes: MetaCyc_GJ6Z_724_MONOMER

16. L-Serine:tRNA(Ser) ligase (AMP-forming) (MNXR48615_i), EC 6.1.1.11
   H(+) + diphosphate(3-) + AMP + L-seryl-tRNA(Ser) ⇌ ATP + L-serine + tRNA(Ser)  (intracellular)
   Genes: MPN005 or MetaCyc_GJ6Z_5_MONOMER

17. L-serine:tRNASec ligase (AMP-forming) (MNXR60695_i), EC 6.1.1.11
   H(+) + ATP + L-serine + tRNA(Sec) ⇌ diphosphate(3-) + AMP + L-seryl-tRNA(Sec)  (intracellular)
   Genes: MPN005 or MetaCyc_GJ6Z_5_MONOMER

18. L-Valine:tRNAVal ligase (AMP-forming) (MNXR50045_i), EC 6.1.1.9
   H(+) + diphosphate(3-) + AMP + L-valyl-tRNA(Val) ⇌ L-valine zwitterion + ATP + tRNA(Val)  (intracellular)
   Genes: MPN480 or MetaCyc_GJ6Z_521_MONOMER

19. L-Alanine:tRNA(Ala) ligase (AMP-forming) (MNXR39686_i), EC 6.1.1.7
   H(+) + diphosphate(3-) + AMP + Ala-tRNA(Ala) ⇌ ATP + L-alanine zwitterion + tRNA(Ala)  (intracellular)
   Genes: MPN418 or MetaCyc_GJ6Z_448_MONOMER

20. L-Lysine:tRNALys ligase (AMP-forming) (MNXR55679_i), EC 6.1.1.6
   H(+) + ATP + L-lysinium(1+) + MNXM95609 ⇌ diphosphate(3-) + AMP + L-lysyl-tRNA(Lys)  (intracellular)
   Genes: MPN277 or MetaCyc_GJ6Z_284_MONOMER

21. L-Leucine:tRNA(Leu) ligase (AMP-forming) (MNXR48611_i), EC 6.1.1.4
   H(+) + diphosphate(3-) + AMP + Leu-tRNA(Leu) ⇌ L-leucine zwitterion + ATP + tRNA(Leu)  (intracellular)
   Genes: MPN384 or MetaCyc_GJ6Z_405_MONOMER

22. L-Threonine:tRNA(Thr) ligase (AMP-forming) (MNXR48616_i), EC 6.1.1.3
   H(+) + diphosphate(3-) + AMP + L-threonyl-tRNA(Thr) ⇌ L-threonine zwitterion + ATP + tRNA(Thr)  (intracellular)
   Genes: MPN553 or MetaCyc_GJ6Z_598_MONOMER

23. L-Tryptophan -tRNA(Trp) ligase (AMP-forming) (MNXR48617_i), EC 6.1.1.2
   H(+) + diphosphate(3-) + AMP + L-tryptophyl-tRNA(Trp) ⇌ ATP + tRNA(Trp) + L-tryptophan zwitterion  (intracellular)
   Genes: MPN265 or MetaCyc_GJ6Z_272_MONOMER

24. L-Tyrosine:tRNA(Tyr) ligase (AMP-forming) (MNXR39679_i), EC 6.1.1.1
   H(+) + diphosphate(3-) + AMP + L-tyrosyl-tRNA(Tyr) ⇌ ATP + L-tyrosine zwitterion + tRNA(Tyr)  (intracellular)
   Genes: MPN669 or MetaCyc_GJ6Z_715_MONOMER

25. L-proline:tRNA(Pro) ligase (AMP-forming) (MNXR39691_i), EC 6.1.1.15
   H(+) + diphosphate(3-) + AMP + L-prolyl-tRNA(Pro) ⇌ L-proline + ATP + tRNA(Pro)  (intracellular)
   Genes: MPN402 or MetaCyc_GJ6Z_430_MONOMER

Genes: MPN543, MPN520, MetaCyc_GJ6Z_561_MONOMER, MPN252, MetaCyc_GJ6Z_259_MONOMER, MPN045, MetaCyc_GJ6Z_47_MONOMER, MPN105, MPN106, MetaCyc_GJ6Z_111_MONOMER, MetaCyc_GJ6Z_112_MONOMER, MPN556, MetaCyc_GJ6Z_601_MONOMER, MPN356, MetaCyc_GJ6Z_373_MONOMER, MPN354, MetaCyc_GJ6Z_371_MONOMER, MPN046, MetaCyc_GJ6Z_48_MONOMER, MPN005, MetaCyc_GJ6Z_5_MONOMER, MPN023, MetaCyc_GJ6Z_25_MONOMER, MPN480, MetaCyc_GJ6Z_521_MONOMER, MPN418, MetaCyc_GJ6Z_448_MONOMER, MPN277, MetaCyc_GJ6Z_284_MONOMER, MPN384, MetaCyc_GJ6Z_405_MONOMER, MPN553, MetaCyc_GJ6Z_598_MONOMER, MPN265, MetaCyc_GJ6Z_272_MONOMER, MPN669, MetaCyc_GJ6Z_715_MONOMER, MPN402, MetaCyc_GJ6Z_430_MONOMER, MPN678, MetaCyc_GJ6Z_724_MONOMER, MPN237, MPN238, MetaCyc_GJ6Z_243_MONOMER, MetaCyc_GJ6Z_244_MONOMER, MetaCyc_GJ6Z_245_MONOMER